A KEGG organism pathway
Organism: Corynebacterium pseudotuberculosis CS_10 (Prokaryotes > Bacteria > Actinomycetota > Corynebacterium)
Derived from the reference map by orthology, which does not show that the pathway is active here.

Reactions:
* Hexadecanoic acid <=> Palmitoyl-CoA. ATP + Hexadecanoic acid + CoA <=> AMP + Palmitoyl-CoA + Diphosphate (R01280, EC 6.2.1.3). Catalysed by long-chain-fatty-acid---CoA ligase: CPTB_00745, CPTB_01633.
* Primary alcohol <=> Aldehyde. Primary alcohol + NAD+ <=> Aldehyde + NADH + H+ (R00623, EC 1.1.1.1). Catalysed by alcohol dehydrogenase, propanol-preferring: CPTB_01251.

The pathway described above: Fatty acid degradation - Corynebacterium pseudotuberculosis CS_10
KEGG pathway cpsu00071
Class: Metabolism > Lipid metabolism

Modules complete in this genome:
* beta-Oxidation, acyl-CoA synthesis (M00086)
